Amino sugar and nucleotide sugar metabolism in Levilactobacillus brevis
Subsystem of Lactobacillus brevis strain 47f (Tjmoutinho/Lactobacillus), a genome-scale metabolic model of Levilactobacillus brevis. It holds 14 reactions and 13 genes.
The model file names no subsystems; reactions are grouped by the subsystem or pathway that their identifiers have in BiGG, VMH, KEGG or MetaCyc, so a group may be only a fragment of its pathway.

1. CDP-3,6-dideoxy-D-glucose 2-epimerase (rxn02975_c), EC 5.1.3.10
   CDPparatose <-> CDPtyvelose  (cytosol)
   Genes: 1580__SBML_DOT:SBML_DOT__peg_._676

2. N-Acetyl-D-glucosamine 1-phosphate 1,6-phosphomutase (rxn01505_c), EC 5.4.2.3
   N-Acetyl-D-glucosamine 6-phosphate <-> N-Acetyl-D-glucosamine1-phosphate  (cytosol)
   Genes: 1580__SBML_DOT:SBML_DOT__peg_._1035 or 1580__SBML_DOT:SBML_DOT__peg_._657

3. UTP:N-acetyl-alpha-D-glucosamine-1-phosphate uridylyltransferase (rxn00293_c), EC 2.7.7.23
   UTP + N-Acetyl-D-glucosamine1-phosphate <-> PPi + UDP-N-acetylglucosamine  (cytosol)
   Genes: 1580__SBML_DOT:SBML_DOT__peg_._1242 and 1580__SBML_DOT:SBML_DOT__peg_._1242

4. UDP-N-acetyl-D-glucosamine 2-epimerase (rxn00292_c), EC 3.2.1.183, 5.1.3.14
   H2O + UDP-N-acetylglucosamine -> UDP + N-Acetyl-D-mannosamine  (cytosol)
   Genes: 1580__SBML_DOT:SBML_DOT__peg_._676

5. UDP-N-acetyl-D-glucosamine 4-epimerase (rxn00295_c), EC 5.1.3.2, 5.1.3.7
   UDP-N-acetylglucosamine <-> UDP-N-acetyl-D-galactosamine  (cytosol)
   Genes: 1580__SBML_DOT:SBML_DOT__peg_._1580

6. UDP-N-acetyl-D-glucosamine 2-epimerase (rxn00297_c), EC 5.1.3.14
   UDP-N-acetylglucosamine <-> UDP-N-acetyl-D-mannosamine  (cytosol)
   Genes: 1580__SBML_DOT:SBML_DOT__peg_._676

7. Phosphoenolpyruvate:UDP-N-acetyl-D-glucosamine 1-carboxyvinyl-transferase (rxn00461_c), EC 2.5.1.7
   UDP-N-acetylglucosamine + Phosphoenolpyruvate <-> Phosphate + UDP-N-acetylglucosamine enolpyruvate  (cytosol)
   Genes: 1580__SBML_DOT:SBML_DOT__peg_._1324 or 1580__SBML_DOT:SBML_DOT__peg_._1944

8. UDP-N-acetylmuramate:NADP+ oxidoreductase (rxn02285_c), EC 1.1.1.158, 1.3.1.98
   NADP + UDP-MurNAc <-> NADPH + H+ + UDP-N-acetylglucosamine enolpyruvate  (cytosol)
   Genes: 1580__SBML_DOT:SBML_DOT__peg_._1595

9. N-Acetyl-D-glucosamine-6-phosphate amidohydrolase (rxn01484_c), EC 3.5.1.25
   H2O + N-Acetyl-D-glucosamine 6-phosphate <-> Acetate + D-Glucosamine phosphate  (cytosol)
   Genes: 1580__SBML_DOT:SBML_DOT__peg_._2145

10. D-glucosamine-6-phosphate aminohydrolase (ketol isomerizing) (rxn00552_c), EC 3.5.99.6
   H2O + D-Glucosamine phosphate -> NH3 + D-fructose-6-phosphate  (cytosol)
   Genes: 1580__SBML_DOT:SBML_DOT__peg_._1587

11. D-Glucosamine 1-phosphate 1,6-phosphomutase (rxn01485_c), EC 5.4.2.10
   D-Glucosamine1-phosphate <-> D-Glucosamine phosphate  (cytosol)
   Genes: 1580__SBML_DOT:SBML_DOT__peg_._1590

12. UDP-glucose 4,6-hydro-lyase (UDP-4-dehydro-6-deoxy-D-glucose-forming) (rxn00215_c), EC 4.2.1.76
   UDP-glucose <-> H2O + UDP-4-oxo-6-deoxy-D-glucose  (cytosol)
   Genes: 1580__SBML_DOT:SBML_DOT__peg_._576

13. Acetyl-CoA:D-glucosamine-1-phosphate N-acetyltransferase (rxn03638_c), EC 2.3.1.157
   Acetyl-CoA + D-Glucosamine1-phosphate -> CoA + H+ + N-Acetyl-D-glucosamine1-phosphate  (cytosol)
   Genes: 1580__SBML_DOT:SBML_DOT__peg_._1242 and 1580__SBML_DOT:SBML_DOT__peg_._1242

14. ATP:D-galacturonate 1-phosphotransferase (rxn01455_c), EC 2.7.1.44
   ATP + D-Galacturonate <-> ADP + H+ + D-Galacturonate 1-phosphate  (cytosol)
   Genes: 1580__SBML_DOT:SBML_DOT__peg_._314